Pathway: Exopolysaccharide biosynthesis - Mycobacterium tuberculosis variant bovis BCG Mexico
KEGG pathway mbm00543
Organism: Mycobacterium tuberculosis variant bovis BCG Mexico (Prokaryotes > Bacteria > Actinomycetota > Mycobacterium)
Genes are placed on KEGG's reference pathway by orthology. The organism may not use every step.
Class: Metabolism > Glycan biosynthesis and metabolism

Genes
- rfe (BCGMEX_1334): Putative undecaprenyl-phosphate N-acetylglucosaminyl 1-phosphate transferase [K02851; EC 2.7.8.33, 2.7.8.35]
- BCGMEX_2346: Putative serine acetyltransferase [K00640; EC 2.3.1.30]
